Glycolysis / Gluconeogenesis - Hymenobacter sp. DG25B
KEGG pathway hyd00010
Organism: Hymenobacter sp. DG25B (Prokaryotes > Bacteria > Bacteroidota > Hymenobacter)
Genes are placed on KEGG's reference pathway by orthology. The organism may not use every step.
Class: Metabolism > Carbohydrate metabolism

[Glycolysis (Embden-Meyerhof pathway), glucose => pyruvate (module M00001, complete in this genome)]
(1) alpha-D-Glucose => alpha-D-Glucose 6-phosphate. ATP + alpha-D-Glucose <=> ADP + alpha-D-Glucose 6-phosphate (R01786, EC 2.7.1.2). Catalysed by glucokinase: PK28_17700.
(2) alpha-D-Glucose 6-phosphate <=> D-Fructose 6-phosphate (R13199, EC 5.3.1.9). Catalysed by glucose/mannose-6-phosphate isomerase: PK28_03310.
(3) D-Fructose 6-phosphate => D-Fructose 1,6-bisphosphate. ATP + D-Fructose 6-phosphate <=> ADP + D-Fructose 1,6-bisphosphate (R00756, EC 2.7.1.11). Catalysed by 6-phosphofructokinase 1: PK28_11640; 6-phosphofructokinase 2: PK28_04755.
(4) D-Fructose 1,6-bisphosphate <=> Glycerone phosphate + D-Glyceraldehyde 3-phosphate (R01068, EC 4.1.2.13). Catalysed by fructose-bisphosphate aldolase, class II: PK28_05600; fructose-bisphosphate aldolase, class I: PK28_14605.
(5) Glycerone phosphate <=> D-Glyceraldehyde 3-phosphate. D-Glyceraldehyde 3-phosphate <=> Glycerone phosphate (R01015, EC 5.3.1.1). Catalysed by triosephosphate isomerase (TIM): PK28_03995.
(6) D-Glyceraldehyde 3-phosphate <=> 3-Phospho-D-glyceroyl phosphate. D-Glyceraldehyde 3-phosphate + Orthophosphate + NAD+ <=> 3-Phospho-D-glyceroyl phosphate + NADH + H+ (R01061, EC 1.2.1.12). Catalysed by glyceraldehyde 3-phosphate dehydrogenase (phosphorylating): PK28_11420.
(7) 3-Phospho-D-glyceroyl phosphate <=> 3-Phospho-D-glycerate. ATP + 3-Phospho-D-glycerate <=> ADP + 3-Phospho-D-glyceroyl phosphate (R01512, EC 2.7.2.3). Catalysed by phosphoglycerate kinase: pgk (PK28_07395).
(8) 3-Phospho-D-glycerate <=> 2-Phospho-D-glycerate. 2-Phospho-D-glycerate <=> 3-Phospho-D-glycerate (R01518, EC 5.4.2.12). Catalysed by 2,3-bisphosphoglycerate-independent phosphoglycerate mutase: PK28_01360.
(9) 2-Phospho-D-glycerate <=> Phosphoenolpyruvate. 2-Phospho-D-glycerate <=> Phosphoenolpyruvate + H2O (R00658, EC 4.2.1.11). Catalysed by enolase 1/2/3: eno (PK28_15470).
(10) Phosphoenolpyruvate => Pyruvate. ATP + Pyruvate <=> ADP + Phosphoenolpyruvate (R00200, EC 2.7.1.40). Catalysed by pyruvate kinase: PK28_05555.

[Gluconeogenesis, oxaloacetate => fructose-6P (module M00003, complete in this genome)]
(1) Oxaloacetate => Phosphoenolpyruvate. ATP + Oxaloacetate <=> ADP + Phosphoenolpyruvate + CO2 (R00341, EC 4.1.1.49). Catalysed by phosphoenolpyruvate carboxykinase (ATP): PK28_10840.
(2) Phosphoenolpyruvate <=> 2-Phospho-D-glycerate. Reaction R00658 (eno), as in step 9 of module M00001.
(3) 2-Phospho-D-glycerate <=> 3-Phospho-D-glycerate. Reaction R01518 (PK28_01360), as in step 8 of module M00001.
(4) 3-Phospho-D-glycerate <=> 3-Phospho-D-glyceroyl phosphate. Reaction R01512 (pgk), as in step 7 of module M00001.
(5) 3-Phospho-D-glyceroyl phosphate <=> D-Glyceraldehyde 3-phosphate. Reaction R01061 (PK28_11420), as in step 6 of module M00001.
(6) D-Glyceraldehyde 3-phosphate <=> Glycerone phosphate. Reaction R01015 (PK28_03995), as in step 5 of module M00001.
(7) Glycerone phosphate + D-Glyceraldehyde 3-phosphate <=> D-Fructose 1,6-bisphosphate. Reaction R01068 (PK28_05600, PK28_14605), as in step 4 of module M00001.
(8) D-Fructose 1,6-bisphosphate => D-Fructose 6-phosphate. D-Fructose 1,6-bisphosphate + H2O <=> D-Fructose 6-phosphate + Orthophosphate (R00762, EC 3.1.3.11). Catalysed by fructose-1,6-bisphosphatase I: PK28_09020.

[Pyruvate oxidation, pyruvate => acetyl-CoA (module M00307, complete in this genome)]
(1) Pyruvate + Thiamin diphosphate => 2-(alpha-Hydroxyethyl)thiamine diphosphate. Pyruvate + Thiamin diphosphate <=> 2-(alpha-Hydroxyethyl)thiamine diphosphate + CO2 (R00014, EC 1.2.4.1). Catalysed by pyruvate dehydrogenase E1 component subunit alpha: PK28_01945; pyruvate dehydrogenase E1 component subunit beta: PK28_08535.
(2) 2-(alpha-Hydroxyethyl)thiamine diphosphate + Enzyme N6-(lipoyl)lysine <=> [Dihydrolipoyllysine-residue acetyltransferase] S-acetyldihydrolipoyllysine + Thiamin diphosphate (R03270, EC 1.2.4.1). Catalysed by pyruvate dehydrogenase E1 component subunit alpha: PK28_01945; pyruvate dehydrogenase E1 component subunit beta: PK28_08535.
(3) [Dihydrolipoyllysine-residue acetyltransferase] S-acetyldihydrolipoyllysine <=> Acetyl-CoA + Enzyme N6-(dihydrolipoyl)lysine. Acetyl-CoA + Enzyme N6-(dihydrolipoyl)lysine <=> CoA + [Dihydrolipoyllysine-residue acetyltransferase] S-acetyldihydrolipoyllysine (R02569, EC 2.3.1.12). Catalysed by pyruvate dehydrogenase E2 component (dihydrolipoyllysine-residue acetyltransferase): PK28_12835.
- Alternative to steps 1-3: Pyruvate => Acetyl-CoA. Pyruvate + CoA + NAD+ <=> Acetyl-CoA + CO2 + NADH + H+ (R00209, EC 1.2.1.104). Catalysed by pyruvate dehydrogenase E1 component subunit alpha: PK28_01945; pyruvate dehydrogenase E1 component subunit beta: PK28_08535; dihydrolipoyl dehydrogenase: PK28_00265; pyruvate dehydrogenase E2 component (dihydrolipoyllysine-residue acetyltransferase): PK28_12835.
(4) Enzyme N6-(dihydrolipoyl)lysine <=> Enzyme N6-(lipoyl)lysine. Enzyme N6-(dihydrolipoyl)lysine + NAD+ <=> Enzyme N6-(lipoyl)lysine + NADH + H+ (R07618, EC 1.8.1.4). Catalysed by dihydrolipoyl dehydrogenase: PK28_00265.

[Further reactions]
- alpha-D-Glucose <=> beta-D-Glucose (R01602, EC 5.1.3.3). Catalysed by aldose 1-epimerase: PK28_07025, PK28_16770.
- beta-D-Glucose => beta-D-Glucose 6-phosphate. ATP + beta-D-Glucose <=> ADP + beta-D-Glucose 6-phosphate (R01600, EC 2.7.1.2). Catalysed by glucokinase: PK28_17700.
- alpha-D-Glucose 6-phosphate <=> beta-D-Glucose 6-phosphate (R02739, EC 5.3.1.9). Catalysed by glucose/mannose-6-phosphate isomerase: PK28_03310.
- alpha-D-Glucose 6-phosphate <=> beta-D-Fructose 6-phosphate (R02740, EC 5.3.1.9). Catalysed by glucose/mannose-6-phosphate isomerase: PK28_03310.
- Pyruvate <=> Phosphoenolpyruvate. ATP + Pyruvate + H2O <=> AMP + Phosphoenolpyruvate + Orthophosphate (R00199, EC 2.7.9.2). Catalysed by pyruvate, water dikinase: PK28_06340.
- Acetate => Acetyl-CoA. ATP + Acetate + CoA <=> AMP + Diphosphate + Acetyl-CoA (R00235, EC 6.2.1.1). Catalysed by acetyl-CoA synthetase: PK28_09335.
- Acetaldehyde <=> Acetate. Acetaldehyde + NADP+ + H2O <=> Acetate + NADPH + H+ (R00711, EC 1.2.1.-). Catalysed by aldehyde dehydrogenase: PK28_05235.
- Ethanol <=> Acetaldehyde. Ethanol + NADP+ <=> Acetaldehyde + NADPH + H+ (R00746, EC 1.1.1.2). Catalysed by alcohol dehydrogenase (NADP+): PK28_04870.
- D-Glucose 1-phosphate <=> alpha-D-Glucose 6-phosphate (R00959, EC 5.4.2.2). Catalysed by phosphoglucomutase: PK28_12195.

[Modules complete in this genome]
- Glycolysis, core module involving three-carbon compounds (M00002)
- Gluconeogenesis, oxaloacetate => fructose-6P (M00003)
- Glycolysis (Embden-Meyerhof pathway), glucose => pyruvate (M00001)
- Pyruvate oxidation, pyruvate => acetyl-CoA (M00307)
